One subsystem of AGORA2 Salmonella enterica subsp enterica serovar Newport str SL254, a genome-scale metabolic model of Salmonella enterica subsp enterica serovar Newport str SL254, version 2.01: 12 reactions and 3 genes.

1. Dihydrouracil Dehydrogenase (NADP) (5,6-dihydro-fluorouracil)
   5,6-Dihydro-5-fluorouracil + NADP+ <-> 5-Fluorouracil + H+ + NADPH  (cytosol)
   Genes: 423368.8.2463_36.peg

2. 5-aminosalicylic acid acetylation
   5-Aminosalicylic Acid (Mesalamine) + Acetyl-CoA -> N-Acetyl-5-Aminosalicylic Acid + CoA  (cytosol)
   Genes: 423368.8.1806_48.peg

3. Chloramphenicol Microbiota nitroreduction, periplasmatic
   Chloramphenicol [periplasm] + H+ [cytosol] + NADPH [cytosol] <-> H2O [cytosol] + NADP+ [cytosol] + Nitrosochloramphenicol [periplasm]

4. Cytochrome Cbb3 oxidase (Ubiquinol), periplasmatic
   4 H+ [cytosol] + 0.5 O2 [cytosol] + Ubiquinol-8 [cytosol] -> H2O [cytosol] + 4 H+ [periplasm] + Ubiquinone-8 [cytosol]

5. Clonazepam Microbiota nitroreduction, periplasmatic
   Clonazepam [periplasm] + 3 H+ [cytosol] + 3 NADPH [cytosol] <-> 7-Aminoclonazepam [periplasm] + 2 H2O [cytosol] + 3 NADP+ [cytosol]

6. Cytosine Deaminase (5-Fluorocytosine)
   5-Fluorocytosine + H2O + H+ -> 5-Fluorouracil + Ammonium  (cytosol)
   Genes: 423368.8.3625.peg

7. H+/K+ Gastric/Non-Gastric P-ATPase And ABC ATPase, periplasmatic, EC 3.6.3.10, 3.6.3.12
   ATP [cytosol] + H2O [cytosol] + potassium [periplasm] -> ADP [cytosol] + H+ [periplasm] + potassium [cytosol] + phosphate [cytosol]

8. 5-aminosalicylic acid acetylation
   Acetyl-CoA + Isoniazid <-> N-Acetylisoniazid + CoA  (cytosol)
   Genes: 423368.8.1806_48.peg

9. Nitrazepam Microbiota nitroreduction, periplasmatic
   3 H+ [periplasm] + 3 NADPH [cytosol] + Nitrazepam, Benzalin, Neozepam [periplasm] <-> 7-Amino Nitrozepam [periplasm] + 2 H2O [periplasm] + 3 NADP+ [cytosol]

10. Selenate reductase (2-demethylmenaquinone), periplasmatic
   2-Demethylmenaquinol 8 [cytosol] + selenate [periplasm] -> 2-Demethylmenaquinone 8 [cytosol] + H2O [periplasm] + selenite [periplasm]

11. Selenate reductase (Menaquinol), periplasmatic
   Menaquinol 8 [cytosol] + selenate [periplasm] -> H2O [periplasm] + Menaquinone 8 [cytosol] + selenite [periplasm]

12. NAD(P) transhydrogenase, periplasmatic, EC 1.6.1.1
   2 H+ [periplasm] + NADH [cytosol] + NADP+ [cytosol] -> 2 H+ [cytosol] + NAD+ [cytosol] + NADPH [cytosol]

Genes: 423368.8.2463_36.peg, 423368.8.1806_48.peg, 423368.8.3625.peg

Subsystem: Drug metabolism